264.27 (emmamglass/PATHGENN): Folate biosynthesis
Organism: Francisella tularensis subsp. novicida
13 reactions and 10 genes.
The model file names no subsystems; reactions are grouped by the subsystem or pathway that their identifiers have in BiGG, VMH, KEGG or MetaCyc, so a group may be only a fragment of its pathway.
Identifiers like ftn:FTN_0822 are KEGG genes, often of other species, which seem to stand in for this genome's matching genes.

1. Aminodeoxychorismate Synthase, EC 2.6.1.85
   Chorismate + L-Glutamine ⇌ ADC + L-Glutamate  (cytosol)
   Genes: ftn:FTN_0822 or fna:OOM_1502

2. 7,8-dihydrofolate synthetase, EC 6.3.2.12, 6.3.2.17
   ATP + L-Glutamate + Dihydropteroate → ADP + Phosphate + H+ + Dihydrofolate  (cytosol)
   Genes: ftd:AS84_434 or cwo:Cwoe_2653

3. Aminodeoxychorismate Lyase, EC 4.1.3.38
   ADC → ABEE + Pyruvate + H+  (cytosol)
   Genes: ftn:FTN_0822 or fna:OOM_1502

4. (2-amino-4-hydroxy-7,8-dihydropteridin-6-yl)methyl-diphosphate:4-aminobenzoate 2-amino-4-hydroxydihydropteridine-6-methenyltransferase, EC 2.5.1.15
   ABEE + 2-Amino-4-hydroxy-6-hydroxymethyl-7-8-dihydropteridinediphosphate → Dihydropteroate + PPi  (cytosol)
   Genes: ftd:AS84_1721

5. 2-Amino-4-hydroxy-6-hydroxymethyl-7,8-dihydropteridine:4-, EC 2.5.1.15
   ABEE + 6-hydroxymethyl dihydropterin ⇌ H2O + Dihydropteroate  (cytosol)
   Genes: ftd:AS84_1721

6. Gtp 8,9-Hydrolase, EC 3.5.4.16
   H2O + GTP → Formamidopyrimidine nucleoside triphosphate + H+  (cytosol)
   Genes: fcf:FNFX1_0839 or fva:FV113G1_34140

7. Formamidopyrimidine Nucleoside Triphosphate Amidohydrolase, EC 3.5.4.16
   H2O + Formamidopyrimidine nucleoside triphosphate ⇌ 2,5-Diaminopyrimidine nucleoside triphosphate + Formate + H+  (cytosol)
   Genes: fcf:FNFX1_0839 or fva:FV113G1_34140

8. 2,5-Diaminopyrimidine Nucleoside Triphosphate Mutase, EC 3.5.4.16
   2,5-Diaminopyrimidine nucleoside triphosphate ⇌ 2,5-Diamino-6-(5'-triphosphoryl-3',4'-trihydroxy-2'-oxopentyl)- amino-4-oxopyrimidine  (cytosol)
   Genes: fcf:FNFX1_0839 or fva:FV113G1_34140

9. 2-Amino-4-Hydroxy-6-(Erythro-1,2,3-Trihydroxypropyl) Dihydropteridine Triphosphate Hydrolase, EC 3.5.4.16
   2,5-Diamino-6-(5'-triphosphoryl-3',4'-trihydroxy-2'-oxopentyl)- amino-4-oxopyrimidine → H2O + 7,8-Dihydroneopterin 3'-triphosphate  (cytosol)
   Genes: fcf:FNFX1_0839 or fva:FV113G1_34140

10. 2-Amino-4-Hydroxy-6-(Erythro-1,2,3-Trihydroxypropyl) Dihydropteridine Triphosphate Phosphohydrolase (Alkaline Optimum), EC 3.1.3.1
   7,8-Dihydroneopterin 3'-triphosphate + 3 H2O → Dihydroneopterin + 3 Phosphate + 2 H+  (cytosol)
   Genes: dsl:Dacsa_0724

11. Dihydroneopterin Aldolase, EC 4.1.2.25
   Dihydroneopterin ⇌ Glycolaldehyde + 6-hydroxymethyl dihydropterin  (cytosol)
   Genes: ftn:FTN_0820

12. 2-amino-4-hydroxy-6-hydroxymethyldihydropteridine diphosphokinase, EC 2.7.6.3
   6-hydroxymethyl dihydropterin + ATP ⇌ 2-Amino-4-hydroxy-6-hydroxymethyl-7-8-dihydropteridinediphosphate + AMP + 2 H+  (cytosol)
   Genes: ftd:AS84_1721

13. Molybdenum Cofactor Biosynthesis Protein 1, EC 4.1.99.18
   H2O + GTP → 8-amino-2,12,12-trihydroxy-4,4a,5a,6,9,10,11,11a,12,12a-decahydro-[1,3,2]dioxaphosphinino[4',5':5,6]pyrano[3,2-g]pteridine 2-oxide + PPi + H+  (cytosol)
   Genes: mpz:Marpi_1498

Genes: ftn:FTN_0822, fna:OOM_1502, dsl:Dacsa_0724, ftd:AS84_1721, fcf:FNFX1_0839, fva:FV113G1_34140, ftd:AS84_434, cwo:Cwoe_2653, mpz:Marpi_1498, ftn:FTN_0820